Pyrimidine Metabolism in an organism or community that the file does not name
Subsystem of CLasFL17_M13 (cristalzucsd/Liberibacter), a genome-scale metabolic model of an organism or community that the file does not name. It holds 26 reactions and 24 genes.

1. Carbamoyl-phosphate synthase (glutamine-hydrolysing), EC 6.3.5.5
   2 ATP + H2O + Bicarbonate + L-Glutamine => 2 H+ + 2 ADP + Phosphate + L-Glutamate + Carbamoyl phosphate  (unknownCompartment1)
   Genes: VBICanLib130745_0332 or VBICanLib130745_0352

2. Aspartate carbamoyltransferase, EC 2.1.3.2
   L-Aspartate + Carbamoyl phosphate => H+ + Phosphate + N-Carbamoyl-L-aspartate  (unknownCompartment1)
   Genes: VBICanLib130745_0197

3. Dihydroorotase, EC 3.5.2.3
   H2O + (S)-Dihydroorotate <=> H+ + N-Carbamoyl-L-aspartate  (unknownCompartment1)
   Genes: VBICanLib130745_0962

4. Cytidylate kinase (CMP), EC 2.7.4.14, 2.7.4.25
   ATP + CMP <=> ADP + CDP  (unknownCompartment1)
   Genes: VBICanLib130745_0374

5. Nucleoside-diphosphate kinase (ATP:CDP), EC 2.7.4.6
   ATP + CDP <=> ADP + CTP  (unknownCompartment1)
   Genes: VBICanLib130745_0299

6. Ribonucleoside-diphosphate reductase (CDP), EC 1.17.4.1
   Reduced thioredoxin + CDP => H2O + Oxidized thioredoxin + DCDP  (unknownCompartment1)
   Genes: (VBICanLib130745_0749 and VBICanLib130745_0016) or VBICanLib130745_0074 or VBICanLib130745_0075 or VBICanLib130745_0775 or VBICanLib130745_0906 or VBICanLib130745_0956

7. Cytidylate kinase (dCMP), EC 2.7.4.13, 2.7.4.14, 2.7.4.25
   ATP + DCMP <=> ADP + DCDP  (unknownCompartment1)
   Genes: VBICanLib130745_0374

8. Nucleoside-diphosphate kinase (ATP:dCDP), EC 2.7.4.6
   ATP + DCDP <=> ADP + DCTP  (unknownCompartment1)
   Genes: VBICanLib130745_0299

9. Thioredoxin reductase (NADPH), EC 1.6.4.5, 1.8.1.9
   NADPH + H+ + Oxidized thioredoxin => NADP+ + Reduced thioredoxin  (unknownCompartment1)
   Genes: VBICanLib130745_0178 and VBICanLib130745_0418

10. Ribonucleoside-diphosphate reductase (UDP), EC 1.17.4.1
   Reduced thioredoxin + UDP => H2O + Oxidized thioredoxin + DUDP  (unknownCompartment1)
   Genes: (VBICanLib130745_0749 and VBICanLib130745_0016) or VBICanLib130745_0074 or VBICanLib130745_0075 or VBICanLib130745_0775 or VBICanLib130745_0906 or VBICanLib130745_0956

11. Nucleoside-diphosphate kinase (ATP:dUDP), EC 2.7.4.6
   ATP + DUDP <=> ADP + DUTP  (unknownCompartment1)
   Genes: VBICanLib130745_0299

12. DUTP diphosphatase, EC 3.6.1.-, 3.6.1.23, 3.6.1.9
   H2O + DUTP => H+ + Diphosphate + DUMP  (unknownCompartment1)
   Genes: VBICanLib130745_0975

13. Thymidylate synthase, EC 2.1.1.45
   DUMP + 5,10-Methylenetetrahydrofolate => 7,8-Dihydrofolate + DTMP  (unknownCompartment1)

14. DTMP kinase, EC 2.7.4.12, 2.7.4.13, 2.7.4.9
   ATP + DTMP <=> ADP + DTDP  (unknownCompartment1)
   Genes: VBICanLib130745_0110

15. Nucleoside-diphosphate kinase (ATP:dTDP), EC 2.7.4.6
   ATP + DTDP <=> ADP + DTTP  (unknownCompartment1)
   Genes: VBICanLib130745_0299

16. 5'-nucleotidase (dTMP), EC 3.1.3.35, 3.1.3.5, 3.1.3.89
   H2O + DTMP => Phosphate + Thymidine  (unknownCompartment1)
   Genes: VBICanLib130745_0563

17. Dihydoorotic acid dehydrogenase  irreversible, EC 1.3.99.11
   O2 + (S)-Dihydroorotate <=> Hydrogen peroxide + Orotate  (unknownCompartment1)
   Genes: VBICanLib130745_0347

18. Orotate phosphoribosyltransferase, EC 2.4.2.10
   Diphosphate + Orotidine 5'-phosphate <=> 5-Phospho-alpha-D-ribose 1-diphosphate + Orotate  (unknownCompartment1)
   Genes: VBICanLib130745_0961

19. Nucleoside-diphosphate kinase (ATP:UDP), EC 2.7.4.6
   ATP + UDP <=> ADP + UTP  (unknownCompartment1)
   Genes: VBICanLib130745_0299

20. CTP synthase (glutamine), EC 6.3.4.2
   ATP + H2O + L-Glutamine + UTP => 2 H+ + ADP + Phosphate + L-Glutamate + CTP  (unknownCompartment1)
   Genes: VBICanLib130745_0243 and VBICanLib130745_0244

21. 5'-nucleotidase (dCMP), EC 3.1.3.5, 3.1.3.89
   H2O + DCMP => Phosphate + Deoxycytidine  (unknownCompartment1)
   Genes: VBICanLib130745_0563

22. 5'-nucleotidase (CMP), EC 3.1.3.5, 3.1.3.91
   H2O + CMP => Phosphate + Cytidine  (unknownCompartment1)
   Genes: VBICanLib130745_0563

23. Orotidine-5'-phosphate decarboxylase, EC 4.1.1.23
   H+ + Orotidine 5'-phosphate => CO2 + UMP  (unknownCompartment1)
   Genes: VBICanLib130745_0368

24. 5'-nucleotidase (UMP), EC 3.1.3.5
   H2O + UMP => Phosphate + Uridine  (unknownCompartment1)
   Genes: VBICanLib130745_0563

25. Pyrimidine-nucleoside phosphorylase (uracil), EC 2.4.2.2, 2.4.2.3
   Phosphate + Uridine <=> Uracil + Alpha-D-Ribose 1-phosphate  (unknownCompartment1)

26. UMP kinase, EC 2.7.4.14, 2.7.4.22, 2.7.4.4
   ATP + UMP <=> ADP + UDP  (unknownCompartment1)
   Genes: VBICanLib130745_0374 or VBICanLib130745_0464